One subsystem of Streptococcus_SEED_model (SizheQiu/MetaStLbCom), a genome-scale metabolic model of an organism or community that the file does not name: 3 reactions and 9 genes.
The model file names no subsystems; reactions are grouped by the subsystem or pathway that their identifiers have in BiGG, VMH, KEGG or MetaCyc, so a group may be only a fragment of its pathway.

1. L tyrosine carboxy lyase tyramine forming, EC 4.1.1.25, 4.1.1.28
   H+ + L-Tyrosine -> CO2 + Tyramine  (cytosol_0)
   Genes: s1_NODE_10_length_49756_cov_874.845448_6

2. 3 4 Dihydroxy L phenylalanine carboxy lyase, EC 4.1.1.25, 4.1.1.28
   H+ + L-Dopa <-> CO2 + Dopamine  (cytosol_0)
   Genes: s1_NODE_10_length_49756_cov_874.845448_6

3. 3,4-Dihydroxyphenylethyleneglycol:NAD+ oxidoreductase, EC 1.1.1.1
   NAD + 3,4-Dihydroxyphenylethyleneglycol <-> NADH + H+ + 3,4-Dihydroxymandelaldehyde  (cytosol_0)
   Genes: s1_NODE_14_length_40635_cov_1159.375579_11 or s1_NODE_14_length_40635_cov_1159.375579_13 or s1_NODE_14_length_40635_cov_1159.375579_15 or s1_NODE_13_length_44226_cov_737.339985_43 or s1_NODE_13_length_44226_cov_737.339985_42 or s1_NODE_32_length_26737_cov_698.746737_6 or s2_NODE_13_length_45296_cov_943.637585_34 or s3_k141_1750_47

Genes: s1_NODE_10_length_49756_cov_874.845448_6, s1_NODE_14_length_40635_cov_1159.375579_11, s1_NODE_14_length_40635_cov_1159.375579_13, s1_NODE_14_length_40635_cov_1159.375579_15, s1_NODE_13_length_44226_cov_737.339985_43, s1_NODE_13_length_44226_cov_737.339985_42, s1_NODE_32_length_26737_cov_698.746737_6, s2_NODE_13_length_45296_cov_943.637585_34, s3_k141_1750_47

Subsystem: Tyrosine metabolism